One subsystem of KBase model GCF_000332735.1, a genome-scale metabolic model of Staphylococcus warneri SG1: 15 reactions and 12 genes.
The model file names no subsystems; reactions are grouped by the subsystem or pathway that their identifiers have in BiGG, VMH, KEGG or MetaCyc, so a group may be only a fragment of its pathway.

1. 5,6,7,8-tetrahydrobiopterin:NAD+ oxidoreductase, EC 1.5.1.34, 1.6.99.7
   NADH + H+ + Dihydrobiopterin <-> NAD + Tetrahydrobiopterin  (cytosol)
   Genes: A284_RS14265 and A284_RS14865

2. 5,6,7,8-tetrahydrobiopterin:NADP+ oxidoreductase, EC 1.5.1.34
   NADPH + H+ + Dihydrobiopterin <-> NADP + Tetrahydrobiopterin  (cytosol)
   Genes: A284_RS14265 and A284_RS14865

3. chorismate:L-glutamine aminotransferase, EC 2.6.1.85
   L-Glutamine + Chorismate <-> L-Glutamate + ADC  (cytosol)
   Genes: A284_RS22290 or A284_RS19330 or A284_RS22285

4. 7,8-dihydropteroate:L-glutamate ligase (ADP-forming), EC 6.3.2.12, 6.3.2.17
   ATP + L-Glutamate + Dihydropteroate -> ADP + Phosphate + H+ + Dihydrofolate  (cytosol)
   Genes: A284_RS18025

5. Tetrahydrofolate:L-glutamate gamma-ligase (ADP-forming), EC 6.3.2.17
   ATP + L-Glutamate + Tetrahydrofolate -> ADP + Phosphate + H+ + THF-L-glutamate  (cytosol)
   Genes: A284_RS18025

6. 4-amino-4-deoxychorismate pyruvate-lyase, EC 4.1.3.38
   ADC -> Pyruvate + H+ + ABEE  (cytosol)
   Genes: A284_RS22280

7. 2-amino-4-hydroxy-6-hydroxymethyl-7,8-dihydropteridine-diphosphate:4-aminobenzoate 2-amino-4-hydroxydihydropteridine-6-methenyltransferase, EC 2.5.1.15
   ABEE + 2-Amino-4-hydroxy-6-hydroxymethyl-7-8-dihydropteridinediphosphate -> PPi + H+ + Dihydropteroate  (cytosol)
   Genes: A284_RS23355

8. 2-amino-4-hydroxy-6-hydroxymethyl-7,8-dihydropteridine:4-aminobenzoate 2-amino-4-hydroxydihydropteridine-6-methenyltransferase, EC 2.5.1.15
   ABEE + 6-hydroxymethyl dihydropterin <-> H2O + Dihydropteroate  (cytosol)
   Genes: A284_RS23355

9. GTP 8,9-hydrolase, EC 3.5.4.16
   H2O + GTP -> Formamidopyrimidine nucleoside triphosphate  (cytosol)
   Genes: A284_RS22995

10. formamidopyrimidine nucleoside triphosphate amidohydrolase, EC 3.5.4.16
   H2O + Formamidopyrimidine nucleoside triphosphate <-> Formate + H+ + 2,5-Diaminopyrimidine nucleoside triphosphate  (cytosol)
   Genes: A284_RS22995

11. 2,5-Diaminopyrimidine nucleoside triphosphate mutase, EC 3.5.4.16
   2,5-Diaminopyrimidine nucleoside triphosphate <-> 2,5-Diamino-6-(5'-triphosphoryl-3',4'-trihydroxy-2'-oxopentyl)- amino-4-oxopyrimidine  (cytosol)
   Genes: A284_RS22995

12. 2-Amino-4-hydroxy-6-(erythro-1,2,3-trihydroxypropyl) dihydropteridine triphosphate hydrolase, EC 3.5.4.16
   2,5-Diamino-6-(5'-triphosphoryl-3',4'-trihydroxy-2'-oxopentyl)- amino-4-oxopyrimidine -> H2O + 7,8-Dihydroneopterin 3'-triphosphate  (cytosol)
   Genes: A284_RS22995

13. 2-Amino-4-hydroxy-6-(erythro-1,2,3-trihydroxypropyl) dihydropteridine triphosphate phosphohydrolase (alkaline optimum), EC 3.1.3.1
   3 H2O + 7,8-Dihydroneopterin 3'-triphosphate -> 3 Phosphate + 3 H+ + Dihydroneopterin  (cytosol)
   Genes: A284_RS13270

14. 2-amino-4-hydroxy-6-(D-erythro-1,2,3-trihydroxypropyl)-7,8-dihydropteridine glycolaldehyde-lyase, EC 4.1.2.25
   Dihydroneopterin <-> Glycolaldehyde + 6-hydroxymethyl dihydropterin  (cytosol)
   Genes: A284_RS23350

15. ATP:2-amino-4-hydroxy-6-hydroxymethyl-7,8-dihydropteridine 6'-pyrophosphotransferase, EC 2.7.6.3
   ATP + 6-hydroxymethyl dihydropterin <-> AMP + H+ + 2-Amino-4-hydroxy-6-hydroxymethyl-7-8-dihydropteridinediphosphate  (cytosol)
   Genes: A284_RS23345

Subsystem: Folate biosynthesis